A KEGG organism pathway
Organism: Bacillus sp. SDLI1 (Prokaryotes > Bacteria > Bacilli > Bacillus)
Projected from a reference pathway through KEGG orthologs, so not all of it need apply to this organism.

Reaction sequence 1
Step 1: Acetyl-CoA + Oxaloacetate <=> Citrate. Citrate + CoA <=> Acetyl-CoA + H2O + Oxaloacetate (R00351, EC 2.3.3.1). Catalysed by citrate synthase: AUL54_18630, AUL54_05760, AUL54_16685.
Step 2: Citrate <=> Isocitrate. Citrate <=> cis-Aconitate + H2O (R01325, EC 4.2.1.3). Catalysed by aconitate hydratase: AUL54_01610. Then: Isocitrate <=> cis-Aconitate + H2O (R01900, EC 4.2.1.3). Catalysed by aconitate hydratase: AUL54_01610. Alternatively: Citrate <=> Isocitrate (R01324, EC 4.2.1.3). Catalysed by aconitate hydratase: AUL54_01610.
Step 3: Isocitrate => 2-Oxoglutarate. Isocitrate + NADP+ <=> Oxalosuccinate + NADPH + H+ (R01899, EC 1.1.1.42). Catalysed by isocitrate dehydrogenase: AUL54_16690. Then: Oxalosuccinate <=> 2-Oxoglutarate + CO2 (R00268, EC 1.1.1.42). Catalysed by isocitrate dehydrogenase: AUL54_16690. Alternatively: Isocitrate + NADP+ <=> 2-Oxoglutarate + CO2 + NADPH + H+ (R00267, EC 1.1.1.42). Catalysed by isocitrate dehydrogenase: AUL54_16690.
Step 4: 2-Oxoglutarate + Enzyme N6-(lipoyl)lysine => [Dihydrolipoyllysine-residue succinyltransferase] S-succinyldihydrolipoyllysine. 2-Oxoglutarate + Thiamin diphosphate <=> 3-Carboxy-1-hydroxypropyl-ThPP + CO2 (R00621, EC 1.2.4.2). Catalysed by 2-oxoglutarate dehydrogenase E1 component: AUL54_00815. Then: 3-Carboxy-1-hydroxypropyl-ThPP + Enzyme N6-(lipoyl)lysine <=> [Dihydrolipoyllysine-residue succinyltransferase] S-succinyldihydrolipoyllysine + Thiamin diphosphate (R03316, EC 1.2.4.2). Catalysed by 2-oxoglutarate dehydrogenase E1 component: AUL54_00815. Alternatively: 2-Oxoglutarate + Enzyme N6-(lipoyl)lysine <=> [Dihydrolipoyllysine-residue succinyltransferase] S-succinyldihydrolipoyllysine + CO2 (R01700, EC 1.2.4.2). Catalysed by 2-oxoglutarate dehydrogenase E1 component: AUL54_00815.
Step 5: [Dihydrolipoyllysine-residue succinyltransferase] S-succinyldihydrolipoyllysine <=> Succinyl-CoA + Enzyme N6-(dihydrolipoyl)lysine. Succinyl-CoA + Enzyme N6-(dihydrolipoyl)lysine <=> CoA + [Dihydrolipoyllysine-residue succinyltransferase] S-succinyldihydrolipoyllysine (R02570, EC 2.3.1.61). Catalysed by 2-oxoglutarate dehydrogenase E2 component (dihydrolipoamide succinyltransferase): AUL54_00820.
Step 6: Enzyme N6-(dihydrolipoyl)lysine <=> Enzyme N6-(lipoyl)lysine. Enzyme N6-(dihydrolipoyl)lysine + NAD+ <=> Enzyme N6-(lipoyl)lysine + NADH + H+ (R07618, EC 1.8.1.4). Catalysed by dihydrolipoyl dehydrogenase: AUL54_18670, acoL (AUL54_06720), AUL54_03315.
Step 7: Succinyl-CoA <=> Succinate. ATP + Succinate + CoA <=> ADP + Orthophosphate + Succinyl-CoA (R00405, EC 6.2.1.5). Catalysed by succinyl-CoA synthetase alpha subunit: AUL54_02575; succinyl-CoA synthetase beta subunit: sucC (AUL54_02580).
Step 8: Succinate <=> Fumarate. Quinone + Succinate <=> Hydroquinone + Fumarate (R02164, EC 1.3.5.1). Catalysed by succinate dehydrogenase flavoprotein subunit: sdhA (AUL54_17020); succinate dehydrogenase iron-sulfur subunit: sdhB (AUL54_17025); succinate dehydrogenase cytochrome b subunit: AUL54_17015.
Step 9: Fumarate <=> (S)-Malate. (S)-Malate <=> Fumarate + H2O (R01082, EC 4.2.1.2). Catalysed by fumarate hydratase, class II: AUL54_14530.
Step 10: (S)-Malate <=> Oxaloacetate. (S)-Malate + NAD+ <=> Oxaloacetate + NADH + H+ (R00342, EC 1.1.1.37). Catalysed by malate dehydrogenase: AUL54_16695.

Reaction sequence 2
Step 1: Pyruvate + Thiamin diphosphate => 2-(alpha-Hydroxyethyl)thiamine diphosphate. Pyruvate + Thiamin diphosphate <=> 2-(alpha-Hydroxyethyl)thiamine diphosphate + CO2 (R00014, EC 1.2.4.1). Catalysed by pyruvate dehydrogenase E1 component subunit alpha: AUL54_03330; pyruvate dehydrogenase E1 component subunit beta: AUL54_03325.
Step 2: 2-(alpha-Hydroxyethyl)thiamine diphosphate + Enzyme N6-(lipoyl)lysine <=> [Dihydrolipoyllysine-residue acetyltransferase] S-acetyldihydrolipoyllysine + Thiamin diphosphate (R03270, EC 1.2.4.1). Catalysed by pyruvate dehydrogenase E1 component subunit alpha: AUL54_03330; pyruvate dehydrogenase E1 component subunit beta: AUL54_03325.
Step 3: [Dihydrolipoyllysine-residue acetyltransferase] S-acetyldihydrolipoyllysine <=> Acetyl-CoA + Enzyme N6-(dihydrolipoyl)lysine. Acetyl-CoA + Enzyme N6-(dihydrolipoyl)lysine <=> CoA + [Dihydrolipoyllysine-residue acetyltransferase] S-acetyldihydrolipoyllysine (R02569, EC 2.3.1.12). Catalysed by pyruvate dehydrogenase E2 component (dihydrolipoyllysine-residue acetyltransferase): AUL54_06725, AUL54_03320.
* Alternative to steps 1-3: Pyruvate => Acetyl-CoA. Pyruvate + CoA + NAD+ <=> Acetyl-CoA + CO2 + NADH + H+ (R00209, EC 1.2.1.104). Catalysed by pyruvate dehydrogenase E1 component subunit alpha: AUL54_03330; pyruvate dehydrogenase E1 component subunit beta: AUL54_03325; dihydrolipoyl dehydrogenase: AUL54_18670, acoL, AUL54_03315; pyruvate dehydrogenase E2 component (dihydrolipoyllysine-residue acetyltransferase): AUL54_06725, AUL54_03320.
Step 4: Enzyme N6-(dihydrolipoyl)lysine <=> Enzyme N6-(lipoyl)lysine. Reaction R07618 (AUL54_18670, acoL, AUL54_03315), as in step 6 of reaction sequence 1.

Further reactions
* Oxaloacetate => Phosphoenolpyruvate. ATP + Oxaloacetate <=> ADP + Phosphoenolpyruvate + CO2 (R00341, EC 4.1.1.49). Catalysed by phosphoenolpyruvate carboxykinase (ATP): AUL54_15945.
* Pyruvate => Oxaloacetate. ATP + Pyruvate + HCO3- <=> ADP + Orthophosphate + Oxaloacetate (R00344, EC 6.4.1.1). Catalysed by pyruvate carboxylase: AUL54_03180.

This pathway is Citrate cycle (TCA cycle) - Bacillus sp. SDLI1.
KEGG pathway bacs00020
Class: Metabolism > Carbohydrate metabolism

Modules complete in this genome
* Citrate cycle, first carbon oxidation, oxaloacetate => 2-oxoglutarate (M00010)
* Citrate cycle, second carbon oxidation, 2-oxoglutarate => oxaloacetate (M00011)
* Gluconeogenesis, oxaloacetate => fructose-6P (M00003)
* Citrate cycle (TCA cycle, Krebs cycle) (M00009)
* Pyruvate oxidation, pyruvate => acetyl-CoA (M00307)
* Methylcitrate cycle (M00982)
